# Cardiolipin Biosynthesis CL(22:5(4Z,7Z,10Z,13Z,16Z)/22:6(4Z,7Z,10Z,13Z,16Z,19Z)/22:5(7Z,10Z,13Z,16Z,19Z)/22:5(4Z,7Z,10Z,13Z,16Z)) (SMP0080223, PW081239)

Organism: Bos taurus
Category: Metabolite Pathway / Metabolic
Propagated by homology from SMP0030027

## Description
Cardiolipin (CL) is an important component of the inner mitochondrial membrane where it constitutes about 20% of the total lipid composition. It is essential for the optimal function of numerous enzymes that are involved in mitochondrial energy metabolism. (Wikipedia) Cardiolipin biosynthesis occurs mainly in the mitochondria, but there also exists an alternative synthesis route for CDP-diacylglycerol that takes place in the endoplasmic reticulum. This second route may supplement this pathway. All membrane-localized enzymes are coloured dark green in the image. First, dihydroxyacetone phosphate (or glycerone phosphate) from glycolysis is used by the cytosolic enzyme glycerol-3-phosphate dehydrogenase [NAD(+)] to synthesize sn-glycerol 3-phosphate. Second, the mitochondrial outer membrane enzyme glycerol-3-phosphate acyltransferase esterifies an acyl-group to the sn-1 position of sn-glycerol 3-phosphate to form 1-acyl-sn-glycerol 3-phosphate (lysophosphatidic acid or LPA). Third, the enzyme 1-acyl-sn-glycerol-3-phosphate acyltransferase converts LPA into phosphatidic acid (PA or 1,2-diacyl-sn-glycerol 3-phosphate) by esterifying an acyl-group to the sn-2 position of the glycerol backbone. PA is then transferred to the inner mitochondrial membrane to continue cardiolipin synthesis. Fourth, magnesium-dependent phosphatidate cytidylyltransferase catalyzes the conversion of PA into CDP-diacylglycerol. Fifth, CDP-diacylglycerol--glycerol-3-phosphate 3-phosphatidyltransferase synthesizes phosphatidylglycerophosphate (PGP). Sixth, phosphatidylglycerophosphatase and protein-tyrosine phosphatase dephosphorylates PGP to form phosphatidylglycerol (PG). Last, cardiolipin synthase catalyzes the synthesis of cardiolipin by transferring a phosphatidyl group from a second CDP-diacylglycerol to PG. It requires a divalent metal cation cofactor.

## Proteins
Glycerol-3-phosphate dehydrogenase [NAD(+)], cytoplasmic (GPD1, Q5EA88); Phosphatidate cytidylyltransferase 2 (CDS2, A0JNC1); Dihydroxyacetone phosphate acyltransferase (GNPAT, A4IF87); CDP-diacylglycerol--glycerol-3-phosphate 3-phosphatidyltransferase, mitochondrial (PGS1, Q2KJ28); CRLS1 protein (CRLS1, A5PJS7); Protein tyrosine phosphatase, mitochondrial 1 (PTPMT1, Q2NKZ7); 1-acyl-sn-glycerol-3-phosphate acyltransferase delta (AGPAT4, Q5E9R2)

## Metabolites
CDP-DG(22:5(4Z,7Z,10Z,13Z,16Z)/22:6(4Z,7Z,10Z,13Z,16Z,19Z)); CDP-DG(22:5(7Z,10Z,13Z,16Z,19Z)/22:5(4Z,7Z,10Z,13Z,16Z)); CL(22:5(4Z,7Z,10Z,13Z,16Z)/22:6(4Z,7Z,10Z,13Z,16Z,19Z)/22:5(7Z,10Z,13Z,16Z,19Z)/22:5(4Z,7Z,10Z,13Z,16Z)); Coenzyme A; Cytidine monophosphate; Cytidine triphosphate; Dihydroxyacetone phosphate; Docosahexaenoyl-CoA; Glycerol 3-phosphate; Hydrogen Ion; LPA(22:5(4Z,7Z,10Z,13Z,16Z)/0:0); NAD; NADH; Osbondoyl-CoA; PA(22:5(4Z,7Z,10Z,13Z,16Z)/22:6(4Z,7Z,10Z,13Z,16Z,19Z)); PG(22:5(4Z,7Z,10Z,13Z,16Z)/22:6(4Z,7Z,10Z,13Z,16Z,19Z)); PGP(22:5(4Z,7Z,10Z,13Z,16Z)/22:6(4Z,7Z,10Z,13Z,16Z,19Z)); Phosphate; Pyrophosphate; Water

## Reactions
1. NADH + Dihydroxyacetone phosphate + Hydrogen Ion => NAD + Glycerol 3-phosphate; catalysed by Glycerol-3-phosphate dehydrogenase [NAD(+)], cytoplasmic (GPD1)
2. Osbondoyl-CoA + Glycerol 3-phosphate => Coenzyme A + LPA(22:5(4Z,7Z,10Z,13Z,16Z)/0:0); catalysed by Dihydroxyacetone phosphate acyltransferase (GNPAT)
3. Docosahexaenoyl-CoA + LPA(22:5(4Z,7Z,10Z,13Z,16Z)/0:0) => Coenzyme A + PA(22:5(4Z,7Z,10Z,13Z,16Z)/22:6(4Z,7Z,10Z,13Z,16Z,19Z)); catalysed by 1-acyl-sn-glycerol-3-phosphate acyltransferase delta (AGPAT4)
4. Transport: PA(22:5(4Z,7Z,10Z,13Z,16Z)/22:6(4Z,7Z,10Z,13Z,16Z,19Z)) [Mitochondrial Outer Membrane] => PA(22:5(4Z,7Z,10Z,13Z,16Z)/22:6(4Z,7Z,10Z,13Z,16Z,19Z)) [Mitochondrial Inner Membrane]
5. Cytidine triphosphate + PA(22:5(4Z,7Z,10Z,13Z,16Z)/22:6(4Z,7Z,10Z,13Z,16Z,19Z)) => Pyrophosphate + CDP-DG(22:5(4Z,7Z,10Z,13Z,16Z)/22:6(4Z,7Z,10Z,13Z,16Z,19Z)); catalysed by Phosphatidate cytidylyltransferase 2 (CDS2); EC 2.7.7.41
6. CDP-DG(22:5(4Z,7Z,10Z,13Z,16Z)/22:6(4Z,7Z,10Z,13Z,16Z,19Z)) + Glycerol 3-phosphate => Cytidine monophosphate + PGP(22:5(4Z,7Z,10Z,13Z,16Z)/22:6(4Z,7Z,10Z,13Z,16Z,19Z)); catalysed by CDP-diacylglycerol--glycerol-3-phosphate 3-phosphatidyltransferase, mitochondrial (PGS1); EC 2.7.8.5
7. Water + PGP(22:5(4Z,7Z,10Z,13Z,16Z)/22:6(4Z,7Z,10Z,13Z,16Z,19Z)) => PG(22:5(4Z,7Z,10Z,13Z,16Z)/22:6(4Z,7Z,10Z,13Z,16Z,19Z)) + Phosphate; catalysed by Protein tyrosine phosphatase, mitochondrial 1 (PTPMT1)
8. PG(22:5(4Z,7Z,10Z,13Z,16Z)/22:6(4Z,7Z,10Z,13Z,16Z,19Z)) + CDP-DG(22:5(7Z,10Z,13Z,16Z,19Z)/22:5(4Z,7Z,10Z,13Z,16Z)) => Cytidine monophosphate + CL(22:5(4Z,7Z,10Z,13Z,16Z)/22:6(4Z,7Z,10Z,13Z,16Z,19Z)/22:5(7Z,10Z,13Z,16Z,19Z)/22:5(4Z,7Z,10Z,13Z,16Z)); catalysed by CRLS1 protein (CRLS1)

## Linked pathways
Glycolysis via Dihydroxyacetone phosphate

## References
PMID 22409430, PMID 16305752, PMID 19393038